One subsystem of Path2Models BMID000000142249, a genome-scale metabolic model of Bacillus subtilis subsp. subtilis 6051-HGW: 63 reactions and 50 genes.
The model assigns no subsystems; reactions are grouped by the KEGG pathway of their KEGG reaction, so a group may be only a fragment of its pathway. Arrows are two-way because the pipeline did not curate directions.

- UDP + ADP ⇌ ATP + UMP(2-) in the intracellular. ATP:UMP phosphotransferase (EC 2.7.4.14, 2.7.4.22, 2.7.4.25, 2.7.4.4), encoded by BSU6051_16510 or BSU6051_22890. KEGG R00158.
- uracil + 5-phosphoribosyl diphosphate ⇌ diphosphate(3-) + UMP(2-) in the intracellular. UMP:diphosphate phospho-alpha-D-ribosyltransferase (EC 2.4.2.9), encoded by BSU6051_15470 or BSU6051_36890. KEGG R00966.
- orotate + 5-phosphoribosyl diphosphate ⇌ diphosphate(3-) + orotidine 5'-phosphate(3-) in the intracellular. Orotidine-5'-phosphate:diphosphate phospho-alpha-D-ribosyl-transferase (EC 2.4.2.10), encoded by BSU6051_15560. KEGG R01870.
- H(+) + orotidine 5'-phosphate(3-) ⇌ CO(2) + UMP(2-) in the intracellular. orotidine-5'-phosphate carboxy-lyase (UMP-forming) (EC 4.1.1.23), encoded by BSU6051_15550. KEGG R00965.
- H(+) + ADP + UMP(2-) ⇌ uridine + ATP in the intracellular. ATP:uridine 5'-phosphotransferase (EC 2.7.1.48), encoded by BSU6051_27330. KEGG R00964.
- 2 H(+) + UDP + UMP(2-) ⇌ UTP (3-) + uridine in the intracellular. UTP:uridine 5'-phosphotransferase (EC 2.7.1.48), encoded by BSU6051_27330. KEGG R00967.
- H(+) + uridine + GTP ⇌ H(+) + GDP(2-) + UMP(2-) in the intracellular. GTP:uridine 5'-phosphotransferase (EC 2.7.1.48), encoded by BSU6051_27330. KEGG R00968.
- H(+) + cytidine + GTP ⇌ H(+) + GDP(2-) + CMP in the intracellular. GTP:cytidine 5'-phosphotransferase (EC 2.7.1.-, 2.7.1.48), encoded by BSU6051_27330. KEGG R00517.
- 2 H(+) + UMP(2-) + IDP ⇌ uridine + ITP(3-) in the intracellular. ITP:uridine 5'-phosphotransferase (EC 2.7.1.48), encoded by BSU6051_27330. KEGG R00970.
- 2 H(+) + CMP + IDP ⇌ cytidine + ITP(3-) in the intracellular. ITP:cytidine 5'-phosphotransferase (EC 2.7.1.48), encoded by BSU6051_27330. KEGG R00962.
- H(+) + CMP + ADP ⇌ ATP + cytidine in the intracellular. ATP:cytidine 5'-phosphotransferase (EC 2.7.1.-, 2.7.1.48, 2.7.1.76), encoded by BSU6051_27330. KEGG R00513.
- 2 H(+) + UDP + CMP ⇌ UTP (3-) + cytidine in the intracellular. UTP:cytidine 5'-phosphotransferase (EC 2.7.1.48), encoded by BSU6051_27330. KEGG R00516.
- H(+) + CMP + dADP ⇌ dATP + cytidine in the intracellular. dATP:cytidine 5'-phosphotransferase (EC 2.7.1.48), encoded by BSU6051_27330. KEGG R01548.
- 2 H(+) + CMP + dGDP ⇌ cytidine + dGTP(3-) in the intracellular. dGTP:cytidine 5'-phosphotransferase (EC 2.7.1.48), encoded by BSU6051_27330. KEGG R02091.
- 2 H(+) + dTDP + CMP ⇌ cytidine + dTTP(3-) in the intracellular. dTTP:cytidine 5'-phosphotransferase (EC 2.7.1.48), encoded by BSU6051_27330. KEGG R02096.
- 2 H(+) + CMP + dCDP ⇌ cytidine + dCTP(3-) in the intracellular. dCTP:cytidine 5'-phosphotransferase (EC 2.7.1.48), encoded by BSU6051_27330. KEGG R02371.
- 2 H(+) + CMP + dUDP ⇌ cytidine + dUTP(3-) in the intracellular. dUTP:cytidine 5'-phosphotransferase (EC 2.7.1.48), encoded by BSU6051_27330. KEGG R02372.
- H(+) + H2O + cytidine ⇌ NH4(+) + uridine in the intracellular. Cytidine aminohydrolase (EC 3.5.4.5), encoded by BSU6051_25300. KEGG R01878.
- 2 H(+) + CTP(3-) + ADP + phosphate ⇌ UTP (3-) + NH4(+) + ATP in the intracellular. UTP:ammonia ligase (ADP-forming) (EC 6.3.4.2), encoded by BSU6051_37150. KEGG R00571.
- H(+) + H2O + dCMP(2-) ⇌ NH4(+) + dUMP in the intracellular. dCMP aminohydrolase (EC 3.5.4.12, 3.5.4.14), encoded by BSU6051_25580. KEGG R01663.
- H2O + dUTP(3-) ⇌ H(+) + diphosphate(3-) + dUMP in the intracellular. dUTP nucleotidohydrolase (EC 3.6.1.19, 3.6.1.23), encoded by BSU6051_17660 or BSU6051_20020 or BSU6051_28360. KEGG R02100.
- dUDP + ADP ⇌ dUMP + ATP in the intracellular. ATP:dUMP phosphotransferase (EC 2.7.4.14, 2.7.4.22, 2.7.4.25, 2.7.4.4, 2.7.4.9, 2.7.4.-), encoded by BSU6051_00280. KEGG R02098.
- H(+) + dUMP + ADP ⇌ ATP + 2'-deoxyuridine in the intracellular. ATP:deoxyuridine 5'-phosphotransferase (EC 2.7.1.21, 2.7.1.76), encoded by BSU6051_37060. KEGG R02099.
- H(+) + H2O + 2'-deoxycytidine ⇌ NH4(+) + 2'-deoxyuridine in the intracellular. Deoxycytidine aminohydrolase (EC 3.5.4.14, 3.5.4.5), encoded by BSU6051_25300. KEGG R02485.
- 2'-deoxyuridine + phosphate ⇌ uracil + 2-deoxy-alpha-D-ribose 1-phosphate(2-) in the intracellular. deoxyuridine:orthophosphate 2-deoxy-D-ribosyltransferase (EC 2.4.2.1, 2.4.2.2, 2.4.2.23, 2.4.2.4), encoded by BSU6051_19630 or BSU6051_23490. KEGG R02484.
- (6R)-5,10-methylenetetrahydrofolate + dUMP ⇌ dTMP + dihydrofolate(2-) in the intracellular. 5,10-Methylenetetrahydrofolate:dUMP C-methyltransferase (EC 2.1.1.45), encoded by BSU6051_17680 or BSU6051_21820. KEGG R02101.
- dTDP + ADP ⇌ dTMP + ATP in the intracellular. ATP:dTMP phosphotransferase (EC 2.7.4.12, 2.7.4.9), encoded by BSU6051_00280. KEGG R02094.
- H(+) + dTMP + ADP ⇌ ATP + thymidine in the intracellular. ATP:thymidine 5'-phosphotransferase (EC 2.7.1.21), encoded by BSU6051_37060. KEGG R01567.
- diphosphate(3-) + A 3'-phosphopolynucleotide ⇌ UTP (3-) + A 3'-phosphopolynucleotide in the intracellular. UTP:RNA uridylyltransferase (EC 2.7.7.48, 2.7.7.52, 2.7.7.6), encoded by BSU6051_01070 or BSU6051_01080 or BSU6051_01430 or BSU6051_15690 or BSU6051_37160. KEGG R00443.
- UDP + A 3'-phosphopolynucleotide ⇌ A 3'-phosphopolynucleotide + phosphate in the intracellular. polyribonucleotide:phosphate uridylyltransferase (EC 2.7.7.8), encoded by BSU6051_16690. KEGG R00438.
- A 3'-phosphopolynucleotide + CTP(3-) ⇌ diphosphate(3-) + A 3'-phosphopolynucleotide in the intracellular. CTP:RNA cytidylyltransferase (DNA-directed) (EC 2.7.7.48, 2.7.7.6), encoded by BSU6051_01070 or BSU6051_01080 or BSU6051_01430 or BSU6051_15690 or BSU6051_37160. KEGG R00442.
- CDP + A 3'-phosphopolynucleotide ⇌ A 3'-phosphopolynucleotide + phosphate in the intracellular. polyribonucleotide:phosphate cytidylyltransferase (EC 2.7.7.8), encoded by BSU6051_16690. KEGG R00440.
- diphosphate(3-) + DNA ⇌ dCTP(3-) + DNA in the intracellular. Deoxycytidine triphosphate:DNA deoxynucleotidyltransferase (DNA-directed) (EC 2.7.7.7), encoded by BSU6051_00020 or BSU6051_00190 or BSU6051_00310 or BSU6051_16580 or BSU6051_20340 or BSU6051_25560 or BSU6051_29090 or BSU6051_29230. KEGG R00377.
- 2 H(+) + dCDP + UMP(2-) ⇌ uridine + dCTP(3-) in the intracellular. dCTP:uridine 5'-phosphotransferase (EC 2.7.1.48), encoded by BSU6051_27330. KEGG R02327.
- H(+) + ATP + dCDP ⇌ dCTP(3-) + ADP in the intracellular. ATP:dCDP phosphotransferase (EC 2.7.4.6), encoded by BSU6051_22730. KEGG R02326.
- H(+) + dADP + UMP(2-) ⇌ dATP + uridine in the intracellular. dATP:uridine 5'-phosphotransferase (EC 2.7.1.48), encoded by BSU6051_27330. KEGG R01549.
- 2 H(+) + dGDP + UMP(2-) ⇌ uridine + dGTP(3-) in the intracellular. dGTP:uridine 5'-phosphotransferase (EC 2.7.1.48), encoded by BSU6051_27330. KEGG R01880.
- 2 H(+) + dTDP + UMP(2-) ⇌ uridine + dTTP(3-) in the intracellular. dTTP:uridine 5'-phosphotransferase (EC 2.7.1.48), encoded by BSU6051_27330. KEGG R02097.
- diphosphate(3-) + DNA ⇌ dTTP(3-) + DNA in the intracellular. deoxythymidine triphosphate:DNA deoxynucleotidyltransferase (DNA-directed) (EC 2.7.7.7), encoded by BSU6051_00020 or BSU6051_00190 or BSU6051_00310 or BSU6051_16580 or BSU6051_20340 or BSU6051_25560 or BSU6051_29090 or BSU6051_29230. KEGG R00378.
- H(+) + dTDP + ATP ⇌ dTTP(3-) + ADP in the intracellular. ATP:dTDP phosphotransferase (EC 2.7.4.6), encoded by BSU6051_22730. KEGG R02093.
- 2 H(+) + dUDP + UMP(2-) ⇌ uridine + dUTP(3-) in the intracellular. dUTP:uridine 5'-phosphotransferase (EC 2.7.1.48), encoded by BSU6051_27330. KEGG R02332.
- H(+) + ATP + dUDP ⇌ dUTP(3-) + ADP in the intracellular. ATP:dUDP phosphotransferase (EC 2.7.4.6), encoded by BSU6051_22730. KEGG R02331.
- H(+) + diphosphate(3-) + UMP(2-) ⇌ UTP (3-) + H2O in the intracellular. Uridine triphosphate pyrophosphohydrolase (EC 3.1.3.31, 3.1.4.1, 3.6.1.19, 3.6.1.23, 3.6.1.8, 3.6.1.9), encoded by BSU6051_28360. KEGG R00662.
- H(+) + UDP + ATP ⇌ UTP (3-) + ADP in the intracellular. ATP:UDP phosphotransferase (EC 2.7.4.6), encoded by BSU6051_22730. KEGG R00156.
- 2 H(+) + CTP(3-) + ADP + L-glutamate + phosphate ⇌ UTP (3-) + H2O + ATP + L-glutamine zwitterion in the intracellular. UTP:L-glutamine amido-ligase (ADP-forming) (EC 6.3.4.2), encoded by BSU6051_37150. KEGG R00573.
- H2O + 2 ATP + L-glutamine zwitterion + bicarbonate ⇌ 2 H(+) + carbamoyl phosphate(2-) + 2 ADP + L-glutamate + phosphate in the intracellular. hydrogen-carbonate:L-glutamine amido-ligase (ADP-forming, carbamate-phosphorylating) (EC 6.3.5.5), encoded by BSU6051_11230 or BSU6051_11240 or BSU6051_15510 or BSU6051_15520. KEGG R00575.
- H(+) + N-carbamoyl-L-aspartate(2-) + phosphate ⇌ carbamoyl phosphate(2-) + L-aspartate(1-) in the intracellular. carbamoyl-phosphate:L-aspartate carbamoyltransferase (EC 2.1.3.2), encoded by BSU6051_15490. KEGG R01397.
- cytidine + phosphate ⇌ alpha-D-ribose 1-phosphate(2-) + cytosine in the intracellular. Cytidine:orthophosphate alpha-D-ribosyltransferase (EC 2.4.2.2), encoded by BSU6051_39400. KEGG R02296.
- H2O + cytidine ⇌ beta-D-ribose + cytosine in the intracellular. Cytidine ribohydrolase (EC 3.2.2.1, 3.2.2.3, 3.2.2.8), encoded by BSU6051_39400. KEGG R02137.
- orotate + succinate(2-) ⇌ (S)-dihydroorotate + fumarate(2-) in the intracellular. (S)-dihydroorotate:fumarate oxidoreductase (EC 1.3.98.1), encoded by BSU6051_15540. KEGG R01867.
- H2O + (S)-dihydroorotate ⇌ H(+) + N-carbamoyl-L-aspartate(2-) in the intracellular. (S)-dihydroorotate amidohydrolase (EC 3.5.2.3), encoded by BSU6051_15500. KEGG R01993.
- orotate + a quinol ⇌ a quinone + (S)-dihydroorotate in the intracellular. (S)-dihydroorotate:quinone oxidoreductase (EC 1.3.5.2), encoded by BSU6051_15540. KEGG R01868.
- H(+) + NADH(2-) + orotate ⇌ (S)-dihydroorotate + NAD(+) in the intracellular. (S)-dihydroorotate:NAD+ oxidoreductase (EC 1.3.1.14, 1.3.3.2, 1.3.99.11), encoded by BSU6051_15540. KEGG R01869.
- H(+) + CDP + ATP ⇌ CTP(3-) + ADP in the intracellular. ATP:CDP phosphotransferase (EC 2.7.4.3, 2.7.4.6), encoded by BSU6051_22730. KEGG R00570.
- CDP + ADP ⇌ ATP + CMP in the intracellular. ATP:CMP phosphotransferase (EC 2.7.4.14, 2.7.4.25, 2.7.4.3), encoded by BSU6051_22890. KEGG R00512.
- H2O + 2',3'-cyclic UMP ⇌ H(+) + 3'-UMP in the intracellular. 2',3'-Cyclic UMP 3'-nucleotidohydrolase (EC 3.1.4.16), encoded by BSU6051_07840. KEGG R03538.
- H2O + 2',3'-cyclic CMP ⇌ H(+) + 3'-CMP in the intracellular. 2',3'-Cyclic CMP 3'-nucleotidohydrolase (EC 3.1.4.16), encoded by BSU6051_07840. KEGG R03929.
- thioredoxin + UDP ⇌ thioredoxin disulfide + H2O + dUDP in the intracellular. 2'-Deoxyuridine 5'-diphosphate:oxidized-thioredoxin 2'-oxidoreductase (EC 1.17.4.1), encoded by BSU6051_17380 or BSU6051_17390. KEGG R02018.
- H(+) + thioredoxin disulfide + NADPH ⇌ thioredoxin + NADP(+) in the intracellular. NADPH:oxidized-thioredoxin oxidoreductase (EC 1.6.4.5, 1.8.1.9), encoded by BSU6051_03270 or BSU6051_22950 or BSU6051_32110 or BSU6051_34790. KEGG R02016.
- thioredoxin + CDP ⇌ thioredoxin disulfide + H2O + dCDP in the intracellular. 2'-Deoxycytidine diphosphate:oxidized-thioredoxin 2'-oxidoreductase (EC 1.17.4.1), encoded by BSU6051_17380 or BSU6051_17390. KEGG R02024.
- dCDP + ADP ⇌ dCMP(2-) + ATP in the intracellular. ATP:dCMP phosphotransferase (EC 2.7.4.14, 2.7.4.25, 2.7.4.-), encoded by BSU6051_22890. KEGG R01665.
- H(+) + dCMP(2-) + ADP ⇌ ATP + 2'-deoxycytidine in the intracellular. ATP:deoxycitidine 5'-phosphotransferase (EC 2.7.1.145, 2.7.1.21, 2.7.1.74, 2.7.1.76), encoded by BSU6051_00140. KEGG R01666.
- H2O + dCDP ⇌ H(+) + dCMP(2-) + phosphate in the intracellular. dCDP nucleotidohydrolase (EC 3.6.1.12, 3.6.1.15, 3.6.1.19, 3.6.1.6, 3.6.1.9), encoded by BSU6051_22890. KEGG R01667.

Subsystem: Pyrimidine metabolism